One subsystem of SRR22360822_bin.19 (ParkinsonLab/Chicken_microbiome), a genome-scale metabolic model of an organism or community that the file does not name: 4 reactions and 2 genes.

reaction | equation | compartment | EC | gene rule | PMID
N-Acetyl-D-glucosamine-6-phosphate amidohydrolase | H2O + N-Acetyl-D-glucosamine 6-phosphate → Acetate + D-Glucosamine phosphate | cytosol | 3.5.1.25, 3.5.1.80 | k141_71710_32462_33610 | -
N-Acetyl-D-galactosamine 6-phosphate amidohydrolase | H2O + N-Acetyl-D-galactosamine 6-phosphate ⇌ Acetate + D-Galactosamine 6-phosphate | cytosol | 3.5.1.25, 3.5.1.80 | k141_71710_32462_33610 | -
D-glucosamine-6-phosphate aminohydrolase (ketol isomerizing) | H2O + D-Glucosamine phosphate → NH3 + D-fructose-6-phosphate | cytosol | 3.5.99.6, 5.3.1.10 | k141_37504_1325_2038 | -
D-glucosamine-6-phosphate aminohydrolase (ketol isomerizing) | H2O + D-Glucosamine phosphate → NH3 + 6-O-phosphonato-beta-D-fructofuranose | cytosol | 3.5.99.6, 5.3.1.10 | k141_37504_1325_2038 | -

Genes: k141_37504_1325_2038, k141_71710_32462_33610

Subsystem: N-acetylglucosamine degradation I